A KEGG organism pathway
Organism: kgo
Genes are placed on KEGG's reference pathway by orthology. The organism may not use every step.

[Reaction sequence 1]
(1) Sedoheptulose 7-phosphate <=> D-glycero-beta-D-manno-Heptose 7-phosphate (R05645, EC 5.3.1.28). Catalysed by D-sedoheptulose 7-phosphate isomerase: CEW81_08850, CEW81_19925.
(2) D-glycero-beta-D-manno-Heptose 7-phosphate => D-glycero-beta-D-manno-Heptose 1,7-bisphosphate. ATP + D-glycero-beta-D-manno-Heptose 7-phosphate <=> ADP + D-glycero-beta-D-manno-Heptose 1,7-bisphosphate (R05646, EC 2.7.1.167). Catalysed by D-beta-D-heptose 7-phosphate kinase / D-beta-D-heptose 1-phosphate adenosyltransferase: CEW81_03590.
(3) D-glycero-beta-D-manno-Heptose 1,7-bisphosphate => D-glycero-beta-D-manno-Heptose 1-phosphate. D-glycero-beta-D-manno-Heptose 1,7-bisphosphate + H2O <=> D-glycero-beta-D-manno-Heptose 1-phosphate + Orthophosphate (R05647, EC 3.1.3.82). Catalysed by D-glycero-D-manno-heptose 1,7-bisphosphate phosphatase: CEW81_08860, CEW81_20025.
(4) D-glycero-beta-D-manno-Heptose 1-phosphate => ADP-D-glycero-beta-D-manno-heptose. ATP + D-glycero-beta-D-manno-Heptose 1-phosphate <=> Diphosphate + ADP-D-glycero-beta-D-manno-heptose (R05644, EC 2.7.7.70). Catalysed by D-beta-D-heptose 7-phosphate kinase / D-beta-D-heptose 1-phosphate adenosyltransferase: CEW81_03590.
(5) ADP-D-glycero-beta-D-manno-heptose <=> ADP-L-glycero-beta-D-manno-heptose (R05176, EC 5.1.3.20). Catalysed by ADP-L-glycero-D-manno-heptose 6-epimerase: CEW81_00935.

[Reaction sequence 2]
(1) D-Ribulose 5-phosphate => D-Arabinose 5-phosphate. D-Arabinose 5-phosphate <=> D-Ribulose 5-phosphate (R01530, EC 5.3.1.13). Catalysed by arabinose-5-phosphate isomerase: CEW81_02840.
(2) D-Arabinose 5-phosphate => 3-Deoxy-D-manno-octulosonate 8-phosphate. 3-Deoxy-D-manno-octulosonate 8-phosphate + Orthophosphate <=> Phosphoenolpyruvate + D-Arabinose 5-phosphate + H2O (R03254, EC 2.5.1.55). Catalysed by 2-dehydro-3-deoxyphosphooctonate aldolase (KDO 8-P synthase): CEW81_10950.
(3) 3-Deoxy-D-manno-octulosonate 8-phosphate => 3-Deoxy-D-manno-octulosonate. 3-Deoxy-D-manno-octulosonate 8-phosphate + H2O <=> 3-Deoxy-D-manno-octulosonate + Orthophosphate (R03350, EC 3.1.3.45). Catalysed by 3-deoxy-D-manno-octulosonate 8-phosphate phosphatase (KDO 8-P phosphatase): CEW81_02835.
(4) 3-Deoxy-D-manno-octulosonate => CMP-3-deoxy-D-manno-octulosonate. CTP + 3-Deoxy-D-manno-octulosonate <=> Diphosphate + CMP-3-deoxy-D-manno-octulosonate (R03351, EC 2.7.7.38). Catalysed by 3-deoxy-manno-octulosonate cytidylyltransferase (CMP-KDO synthetase): CEW81_16015.

[Reaction sequence 3]
(1) alpha-D-Galactose => alpha-D-Galactose 1-phosphate. ATP + alpha-D-Galactose <=> ADP + alpha-D-Galactose 1-phosphate (R01092, EC 2.7.1.6). Catalysed by galactokinase: CEW81_17205.
(2) alpha-D-Galactose 1-phosphate => UDP-alpha-D-galactose. UDP-glucose + alpha-D-Galactose 1-phosphate <=> D-Glucose 1-phosphate + UDP-alpha-D-galactose (R00955, EC 2.7.7.12). Catalysed by UDPglucose--hexose-1-phosphate uridylyltransferase: galT (CEW81_17200).

[Reaction sequence 4]
(1) GDP-mannose => GDP-4-dehydro-6-deoxy-D-mannose. GDP-mannose <=> GDP-4-dehydro-6-deoxy-D-mannose + H2O (R00888, EC 4.2.1.47). Catalysed by GDPmannose 4,6-dehydratase: gmd (CEW81_08750).
(2) GDP-4-dehydro-6-deoxy-D-mannose => GDP-L-fucose. GDP-L-fucose + NADP+ <=> GDP-4-dehydro-6-deoxy-D-mannose + NADPH + H+ (R05692, EC 1.1.1.271). Catalysed by GDP-L-fucose synthase: CEW81_08755.

[Reaction sequence 5 (genes listed for only part of it)]
(1) D-Fructose 6-phosphate => D-Glucosamine 6-phosphate. Reaction R00768. No gene is listed for this step.
(2) D-Glucosamine 6-phosphate => alpha-D-Glucosamine 1-phosphate. alpha-D-Glucosamine 1-phosphate <=> D-Glucosamine 6-phosphate (R02060, EC 5.4.2.10). Catalysed by phosphoglucosamine mutase: CEW81_02945.
(3) alpha-D-Glucosamine 1-phosphate => N-Acetyl-alpha-D-glucosamine 1-phosphate. Acetyl-CoA + alpha-D-Glucosamine 1-phosphate <=> CoA + N-Acetyl-alpha-D-glucosamine 1-phosphate (R05332, EC 2.3.1.157). Catalysed by bifunctional UDP-N-acetylglucosamine pyrophosphorylase / glucosamine-1-phosphate N-acetyltransferase: CEW81_24920.
(4) N-Acetyl-alpha-D-glucosamine 1-phosphate => UDP-N-acetyl-alpha-D-glucosamine. UTP + N-Acetyl-alpha-D-glucosamine 1-phosphate <=> Diphosphate + UDP-N-acetyl-alpha-D-glucosamine (R00416, EC 2.7.7.23). Catalysed by bifunctional UDP-N-acetylglucosamine pyrophosphorylase / glucosamine-1-phosphate N-acetyltransferase: CEW81_24920.
(5) UDP-N-acetyl-alpha-D-glucosamine => UDP-N-acetyl-3-(1-carboxyvinyl)-D-glucosamine. Reaction R00660. No gene is listed for this step.
(6) UDP-N-acetyl-3-(1-carboxyvinyl)-D-glucosamine => UDP-N-acetylmuramate. UDP-N-acetylmuramate + NAD+ <=> UDP-N-acetyl-3-(1-carboxyvinyl)-D-glucosamine + NADH + H+ (R03191, EC 1.3.1.98). Catalysed by UDP-N-acetylmuramate dehydrogenase: CEW81_23575. Alternatively: UDP-N-acetylmuramate + NADP+ <=> UDP-N-acetyl-3-(1-carboxyvinyl)-D-glucosamine + NADPH + H+ (R03192, EC 1.3.1.98). Catalysed by UDP-N-acetylmuramate dehydrogenase: CEW81_23575.

[Reaction sequence 6 (genes listed for only part of it)]
(1) D-Glucose 1-phosphate => dTDP-glucose. Reaction R02328. No gene is listed for this step.
(2) dTDP-glucose => dTDP-4-oxo-6-deoxy-D-glucose. dTDP-glucose <=> dTDP-4-oxo-6-deoxy-D-glucose + H2O (R06513, EC 4.2.1.46). Catalysed by dTDP-glucose 4,6-dehydratase: rfbB (CEW81_08810), CEW81_23955.
(3) dTDP-4-oxo-6-deoxy-D-glucose => dTDP-4-amino-4,6-dideoxy-D-galactose. dTDP-4-amino-4,6-dideoxy-D-galactose + 2-Oxoglutarate <=> dTDP-4-oxo-6-deoxy-D-glucose + L-Glutamate (R04438, EC 2.6.1.59). Catalysed by dTDP-4-amino-4,6-dideoxygalactose transaminase: CEW81_23940.
(4) dTDP-4-amino-4,6-dideoxy-D-galactose => dTDP-4-acetamido-4,6-dideoxy-alpha-D-galactose. Acetyl-CoA + dTDP-4-amino-4,6-dideoxy-D-galactose <=> CoA + dTDP-4-acetamido-4,6-dideoxy-alpha-D-galactose (R10142, EC 2.3.1.210). Catalysed by dTDP-4-amino-4,6-dideoxy-D-galactose acyltransferase: CEW81_23945.

[Reaction sequence 7 (genes listed for only part of it)]
(1) Sedoheptulose 7-phosphate <=> D-glycero-alpha-D-manno-Heptose 7-phosphate (R09769, EC 5.3.1.28). Catalysed by D-sedoheptulose 7-phosphate isomerase: CEW81_08850, CEW81_19925.
(2) D-glycero-alpha-D-manno-Heptose 7-phosphate => D-glycero-alpha-D-manno-Heptose 1,7-bisphosphate. Reaction R09770. No gene is listed for this step.
(3) D-glycero-alpha-D-manno-Heptose 1,7-bisphosphate => D-glycero-alpha-D-manno-Heptose 1-phosphate. D-glycero-alpha-D-manno-Heptose 1,7-bisphosphate + H2O <=> D-glycero-alpha-D-manno-Heptose 1-phosphate + Orthophosphate (R09771, EC 3.1.3.83). Catalysed by D-glycero-D-manno-heptose 1,7-bisphosphate phosphatase: CEW81_08860, CEW81_20025.
(4) D-glycero-alpha-D-manno-Heptose 1-phosphate => GDP-D-glycero-alpha-D-manno-heptose. Reaction R09772. No gene is listed for this step.

[Further reactions]
* D-Fructose 6-phosphate <=> D-Mannose 6-phosphate. D-Mannose 6-phosphate <=> D-Fructose 6-phosphate (R00772, EC 5.3.1.8). Catalysed by mannose-6-phosphate isomerase: CEW81_12920.
* alpha-D-Glucose => alpha-D-Glucose 6-phosphate. ATP + alpha-D-Glucose <=> ADP + alpha-D-Glucose 6-phosphate (R01786, EC 2.7.1.2). Catalysed by glucokinase: CEW81_07065.
* UDP-glucose <=> UDP-alpha-D-galactose (R00291, EC 5.1.3.2). Catalysed by UDP-glucose 4-epimerase: CEW81_08820, galE (CEW81_17195).
* UDP-glucuronate => UDP-L-Ara4O. UDP-glucuronate + NAD+ <=> UDP-L-Ara4O + CO2 + NADH + H+ (R07658, EC 1.1.1.305). Catalysed by UDP-4-amino-4-deoxy-L-arabinose formyltransferase / UDP-glucuronic acid dehydrogenase (UDP-4-keto-hexauronic acid decarboxylating): CEW81_01535.
* UDP-L-Ara4N => UDP-L-Ara4FN. 10-Formyltetrahydrofolate + UDP-L-Ara4N <=> Tetrahydrofolate + UDP-L-Ara4FN (R07660, EC 2.1.2.13). Catalysed by UDP-4-amino-4-deoxy-L-arabinose formyltransferase / UDP-glucuronic acid dehydrogenase (UDP-4-keto-hexauronic acid decarboxylating): CEW81_01535.
* D-Fructose => D-Fructose 6-phosphate. ATP + D-Fructose <=> ADP + D-Fructose 6-phosphate (R00760, EC 2.7.1.4). Catalysed by fructokinase: CEW81_09235, CEW81_20735.

The pathway described above: Biosynthesis of nucleotide sugars - kgo
KEGG pathway kgo01250
Class: Pathway map

[Modules complete in this genome]
* CMP-KDO biosynthesis, ribulose-5P => CMP-KDO (M00063)
* ADP-LDmanHep biosynthesis, sedoheptulose-7P => ADP-LDmanHep (M00064)
* UDP-Gal biosynthesis, Gal => UDP-Gal (M00554)
* GDP-L-Fuc biosynthesis, GDP-Man => GDP-L-Fuc (M01016)
